Lactobacillus curvatus strain WiKim52 (Tjmoutinho/Lactobacillus): Glutathione metabolism
Organism: Latilactobacillus curvatus
4 reactions and 3 genes.
The model file names no subsystems; reactions are grouped by the subsystem or pathway that their identifiers have in BiGG, VMH, KEGG or MetaCyc, so a group may be only a fragment of its pathway.

reaction | equation | compartment | EC | gene rule | PMID
rxn00650_c: L-cysteinylglycine dipeptidase | H2O + Cys-Gly ⇌ Glycine + L-Cysteine | cytosol | 3.4.11.1, 3.4.11.2, 3.4.11.23 | 28038_._24_._peg_._916 | -
rxn00351_c: gamma-L-Glutamyl-L-cysteine:glycine ligase (ADP-forming) | ATP + Glycine + gamma-Glutamylcysteine → ADP + Phosphate + GSH + H+ | cytosol | 6.3.2.3 | 28038_._24_._peg_._1415 | -
rxn06060_c: Thiosulfate:thiol sulfurtransferase | 2 GSH + H2S2O3 ⇌ H+ + Sulfite + Oxidized glutathione + H2S | cytosol | 2.8.1.3 | 28038_._24_._peg_._1697 | -
rxn00646_c: L-Glutamate:L-cysteine gamma-ligase (ADP-forming) | ATP + L-Glutamate + L-Cysteine → ADP + Phosphate + H+ + gamma-Glutamylcysteine | cytosol | 6.3.2.2 | 28038_._24_._peg_._1415 | -

Genes: 28038_._24_._peg_._1415, 28038_._24_._peg_._916, 28038_._24_._peg_._1697